AGORA2 Escherichia coli KTE62: Phenylalanine metabolism
Organism: Escherichia coli KTE62
19 reactions and 27 genes.

1. 3-deoxy-D-arabino-heptulosonate 7-phosphate synthetase, EC 4.1.2.15
   D-Erythrose 4-phosphate + H2O + Phosphoenolpyruvate -> 2-Dehydro-3-deoxy-D-arabino-heptonate 7-phosphate + phosphate  (cytosol)
   Genes: unknown gene and (A1SW_RS07070 or A1SW_RS15230 or A1SW_RS12250 or A1SW_RS17330) and unknown gene

2. 3-dehydroquinate synthase, EC 4.2.3.4
   2-Dehydro-3-deoxy-D-arabino-heptonate 7-phosphate -> 3-Dehydroquinate + phosphate  (cytosol)
   Genes: WP_000439850.1 or A1SW_RS02610

3. 3-dehydroquinate dehydratase, irreversible, EC 4.2.1.10
   3-Dehydroquinate -> 3-Dehydroshikimate + H2O  (cytosol)
   Genes: A1SW_RS12305

4. shikimate dehydrogenase, EC 1.1.1.25
   3-Dehydroshikimate + H+ + NADPH <-> NADP+ + Shikimate  (cytosol)
   Genes: A1SW_RS03125 or A1SW_RS12310 or WP_000038461.1 or WP_000451230.1 or WP_000383457.1

5. shikimate:NAD+ 3-oxidoreductase
   NAD+ + Shikimate <-> 3-Dehydroshikimate + H+ + NADH  (cytosol)
   Genes: WP_000383457.1

6. shikimate kinase, EC 2.7.1.71
   ATP + Shikimate -> ADP + H+ + Shikimate 5-phosphate  (cytosol)
   Genes: 1182669.3.1005_3.peg or 1182669.3.4523_1.peg

7. 3-phosphoshikimate 1-carboxyvinyltransferase, EC 2.5.1.19
   Phosphoenolpyruvate + Shikimate 5-phosphate <-> 5-O-(1-Carboxyvinyl)-3-phosphoshikimate + phosphate  (cytosol)
   Genes: 1182669.3.1554_6.peg

8. chorismate synthase, EC 4.2.3.5
   5-O-(1-Carboxyvinyl)-3-phosphoshikimate -> chorismate + phosphate  (cytosol)
   Genes: 1182669.3.3161_9.peg

9. chorismate mutase, EC 5.4.99.5
   chorismate -> Prephenate  (cytosol)
   Genes: 1182669.3.1082_10.peg or 1182669.3.3573_10_13.peg or 1182669.3.3574_10_23.peg

10. L-arogenate aminotransferase
   L-Arogenate + 2-Oxoglutarate <-> L-glutamate + Prephenate  (cytosol)
   Genes: WP_001297164.1 or A1SW_RS04050

11. Phenylalanine Transaminase, EC 2.6.1.1, 2.6.1.42, 2.6.1.5, 2.6.1.57, 2.6.1.58, 2.6.1.9
   2-Oxoglutarate + L-phenylalanine <-> L-glutamate + keto-phenylpyruvate  (cytosol)
   Genes: 1182669.3.1574_21.peg or 1182669.3.2847_20.peg or 1182669.3.495_21.peg or 1182669.3.61_16.peg

12. L-arogenate:2-oxoglutarate aminotransferase, EC 2.6.1.57
   L-Arogenate + Oxaloacetate <-> L-aspartate + Prephenate  (cytosol)
   Genes: 1182669.3.1574_21.peg or 1182669.3.2847_20.peg or 1182669.3.495_21.peg or 1182669.3.61_16.peg

13. prephenate dehydratase, EC 4.2.1.51
   H+ + Prephenate -> CO2 + H2O + keto-phenylpyruvate  (cytosol)
   Genes: 1182669.3.3573_10_13.peg

14. L-quinate:NADP+ 3-oxidoreductase
   NADP+ + Quinate <-> 3-Dehydroquinate + H+ + NADPH  (cytosol)
   Genes: WP_000383457.1

15. Quinate:NAD+ 5-oxidoreductase
   NAD+ + Quinate <-> 3-Dehydroquinate + H+ + NADH  (cytosol)
   Genes: WP_000383457.1

16. Phenylacetate Coenzyme A Ligase, EC 6.2.1.30
   ATP + CoA + phenylacetate -> AMP + phenylacetyl-CoA(4-) + Diphosphate  (cytosol)

17. predicted multicomponent oxygenase/reductase subunit for phenylacetic acid degradation, EC 1.14.13.149
   H2O + O2 + phenylacetyl-CoA(4-) -> cis-dihydrodiol derivative of phenylacetyl-CoA  (cytosol)

18. Beta-ketoadipyl-CoA thiolase, EC 2.3.1.16
   CoA + cis-dihydrodiol derivative of phenylacetyl-CoA + H2O -> Acetyl-CoA + 3-hydroxyadipyl-CoA  (cytosol)

19. L-Phenylalanine Carboxy-Lyase, EC 4.1.1.28, 4.1.1.53
   H+ + L-phenylalanine -> CO2 + 2-phenylethanamine  (cytosol)
   Genes: A1SW_RS07670 or WP_001005584.1

Genes: 1182669.3.1082_10.peg, 1182669.3.3573_10_13.peg, 1182669.3.3574_10_23.peg, 1182669.3.3161_9.peg, A1SW_RS07070, A1SW_RS15230, A1SW_RS12250, A1SW_RS17330, WP_000439850.1, A1SW_RS02610, A1SW_RS12305, WP_001297164.1, A1SW_RS04050, 1182669.3.1574_21.peg, 1182669.3.2847_20.peg, 1182669.3.495_21.peg, 1182669.3.61_16.peg, A1SW_RS07670, WP_001005584.1, 1182669.3.1554_6.peg, WP_000383457.1, A1SW_RS03125, A1SW_RS12310, WP_000038461.1, WP_000451230.1, 1182669.3.1005_3.peg, 1182669.3.4523_1.peg